Metabolic pathways - Leptolyngbya sp. NIES-3755 (part 5 of 7)
KEGG pathway len01100
Organism: Leptolyngbya sp. NIES-3755 (Prokaryotes > Bacteria > Cyanobacteriota > Leptolyngbya)
The steps and any description are KEGG's general ones. This genome's genes are matched to them by orthology.

## Further reactions
  UDP-3-O-(3-hydroxytetradecanoyl)-D-glucosamine <=> UDP-2,3-bis(3-hydroxytetradecanoyl)glucosamine. UDP-3-O-(3-hydroxytetradecanoyl)-D-glucosamine + (3R)-3-Hydroxytetradecanoyl-[acyl-carrier protein] <=> UDP-2,3-bis(3-hydroxytetradecanoyl)glucosamine + Acyl-carrier protein (R04550, EC 2.3.1.191). Catalysed by UDP-3-O-[3-hydroxymyristoyl] glucosamine N-acyltransferase: LEP3755_50260.
  UDP-2,3-bis(3-hydroxytetradecanoyl)glucosamine + Lipid X <=> Lipid A disaccharide. UDP-2,3-bis(3-hydroxytetradecanoyl)glucosamine + Lipid X <=> UDP + Lipid A disaccharide (R04606, EC 2.4.1.182). Catalysed by lipid-A-disaccharide synthase: LEP3755_29830.
  D-Ribulose 1,5-bisphosphate <=> 2-Phosphoglycolate + 3-Phospho-D-glycerate. D-Ribulose 1,5-bisphosphate + Oxygen <=> 3-Phospho-D-glycerate + 2-Phosphoglycolate (R03140, EC 4.1.1.39). Catalysed by ribulose-bisphosphate carboxylase large chain: LEP3755_50110; ribulose-bisphosphate carboxylase small chain: LEP3755_50130.
  2-Phosphoglycolate <=> Glycolate. 2-Phosphoglycolate + H2O <=> Glycolate + Orthophosphate (R01334, EC 3.1.3.18). Catalysed by phosphoglycolate phosphatase: LEP3755_00370, LEP3755_58300.
  Glycolate + Oxygen <=> Glyoxylate + Hydrogen peroxide (R00475, EC 1.1.3.15). Catalysed by glycolate dehydrogenase FAD-linked subunit: LEP3755_06470; glycolate dehydrogenase FAD-binding subunit: LEP3755_40300; glycolate dehydrogenase iron-sulfur subunit: LEP3755_40290.
  D-Glycerate <=> 3-Phospho-D-glycerate. ATP + D-Glycerate <=> ADP + 3-Phospho-D-glycerate (R01514, EC 2.7.1.31). Catalysed by D-glycerate 3-kinase: LEP3755_58400.
  Chorismate <=> 4-Hydroxybenzoate. 4-Hydroxybenzoate + Pyruvate <=> Chorismate (R01302, EC 4.1.3.40). Catalysed by chorismate lyase: LEP3755_37850.
  4-Hydroxybenzoate + all-trans-Polyprenyl diphosphate <=> 4-Hydroxy-3-polyprenylbenzoate. all-trans-Polyprenyl diphosphate + 4-Hydroxybenzoate <=> 4-Hydroxy-3-polyprenylbenzoate + Diphosphate (R05000, EC 2.5.1.39). Catalysed by 4-hydroxybenzoate polyprenyltransferase: LEP3755_26700.
  4-Hydroxy-3-polyprenylbenzoate <=> 2-Polyprenylphenol. 2-Polyprenylphenol + CO2 <=> 4-Hydroxy-3-polyprenylbenzoate (R04985, EC 4.1.1.98). Catalysed by 4-hydroxy-3-polyprenylbenzoate decarboxylase: LEP3755_20300; flavin prenyltransferase: LEP3755_13480.
  2-Polyprenyl-6-methoxyphenol <=> 2-Methoxy-6-all-trans-polyprenyl-1,4-benzoquinol. 2-Polyprenyl-6-methoxyphenol + Oxygen <=> 2-Methoxy-6-all-trans-polyprenyl-1,4-benzoquinol + H2O (R12658, EC 1.14.13.-). Catalysed by 2-octaprenyl-6-methoxyphenol hydroxylase: LEP3755_47560.
  Xylitol <=> D-Xylulose. Xylitol + NAD+ <=> D-Xylulose + NADH + H+ (R01896, EC 1.1.1.14). Catalysed by L-iditol 2-dehydrogenase: LEP3755_13650, LEP3755_32920.
  N-Succinyl-2-L-amino-6-oxoheptanedioate <=> N-Succinyl-LL-2,6-diaminoheptanedioate. N-Succinyl-LL-2,6-diaminoheptanedioate + 2-Oxoglutarate <=> N-Succinyl-2-L-amino-6-oxoheptanedioate + L-Glutamate (R04475, EC 2.6.1.17). Catalysed by acetylornithine/N-succinyldiaminopimelate aminotransferase: LEP3755_32640.
  3-Oxoadipyl-CoA <=> Succinyl-CoA. Succinyl-CoA + Acetyl-CoA <=> CoA + 3-Oxoadipyl-CoA (R00829, EC 2.3.1.16). Catalysed by acetyl-CoA acyltransferase: LEP3755_29170.
  (Z)-But-2-ene-1,2,3-tricarboxylate <=> (2S,3R)-3-Hydroxybutane-1,2,3-tricarboxylate. (2S,3R)-3-Hydroxybutane-1,2,3-tricarboxylate <=> (Z)-But-2-ene-1,2,3-tricarboxylate + H2O (R04425, EC 4.2.1.99). Catalysed by aconitate hydratase 2 / 2-methylisocitrate dehydratase: LEP3755_57650.
  3-Methoxy-4-hydroxy-5-polyprenylbenzoate <=> 2-Polyprenyl-6-methoxyphenol. 3-Methoxy-4-hydroxy-5-polyprenylbenzoate <=> 2-Polyprenyl-6-methoxyphenol + CO2 (R08772, EC 4.1.1.130). Catalysed by 4-hydroxy-3-methoxy-5-polyprenylbenzoate decarboxylase: LEP3755_51880.
  L-Leucine <=> 4-Methyl-2-oxopentanoate. L-Leucine + 2-Oxoglutarate <=> 4-Methyl-2-oxopentanoate + L-Glutamate (R01090, EC 2.6.1.42). Catalysed by branched-chain amino acid aminotransferase: LEP3755_08730, LEP3755_58350.
  Isopenicillin N <=> Penicillin N (R04147, EC 5.1.1.17). Catalysed by isopenicillin-N epimerase: LEP3755_56000.
  Oxaloacetate <=> L-Aspartate. L-Aspartate + 2-Oxoglutarate <=> Oxaloacetate + L-Glutamate (R00355, EC 2.6.1.1). Catalysed by aspartate aminotransferase: LEP3755_41790.
  Anthraniloyl-CoA <=> 2-Methylquinolin-4-ol. Anthraniloyl-CoA + 2 Malonyl-CoA <=> 2-Methylquinolin-4-ol + 3 CO2 + 3 CoA (R12049, EC 2.3.1.-). Catalysed by acyl carrier protein: LEP3755_08370.
  Indoleglycerol phosphate <=> Indole. Indoleglycerol phosphate <=> Indole + D-Glyceraldehyde 3-phosphate (R02340, EC 4.2.1.20). Catalysed by tryptophan synthase alpha chain: LEP3755_40400; tryptophan synthase beta chain: LEP3755_38880.
  Acetate <=> Acetyl phosphate. ATP + Acetate <=> ADP + Acetyl phosphate (R00315, EC 2.7.2.1). Catalysed by acetate kinase: LEP3755_09980.
  Acetate <=> Acetyl-CoA. ATP + Acetate + CoA <=> AMP + Diphosphate + Acetyl-CoA (R00235, EC 6.2.1.1). Catalysed by acetyl-CoA synthetase: LEP3755_61150.
  5,10-Methylenetetrahydrofolate <=> 5-Methyltetrahydrofolate. 5-Methyltetrahydrofolate + NAD+ <=> 5,10-Methylenetetrahydrofolate + NADH + H+ (R07168, EC 1.5.1.54). Catalysed by methylenetetrahydrofolate reductase (NADH): LEP3755_02130.
  3-Amino-2-oxopropyl phosphate <=> Pyridoxine phosphate. 3-Amino-2-oxopropyl phosphate + 1-Deoxy-D-xylulose 5-phosphate <=> Pyridoxine phosphate + Orthophosphate + 2 H2O (R05838, EC 2.6.99.2). Catalysed by pyridoxine 5-phosphate synthase: LEP3755_22590.
  Pyridoxine phosphate <=> Pyridoxal phosphate. Pyridoxine phosphate + Oxygen <=> Hydrogen peroxide + Pyridoxal phosphate (R00278, EC 1.4.3.5). Catalysed by pyridoxamine 5'-phosphate oxidase: LEP3755_06650, LEP3755_41670.
  2-Dehydro-3-deoxy-6-phospho-D-gluconate <=> D-Glyceraldehyde 3-phosphate + Pyruvate (R05605, EC 4.1.2.14). Catalysed by 2-dehydro-3-deoxyphosphogluconate aldolase / (4S)-4-hydroxy-2-oxoglutarate aldolase: LEP3755_61300.
  Thiamin monophosphate <=> Thiamine. Thiamin monophosphate + H2O <=> Thiamine + Orthophosphate (R02135, EC 3.1.3.100). Catalysed by ribosome biogenesis GTPase / thiamine phosphate phosphatase: LEP3755_33140.
  3-Ureidopropionate <=> beta-Alanine. 3-Ureidopropionate + H2O <=> beta-Alanine + CO2 + Ammonia (R00905, EC 3.5.1.6). Catalysed by beta-ureidopropionase / N-carbamoyl-L-amino-acid hydrolase: LEP3755_32340.
  (R)-3-Ureidoisobutyrate <=> (R)-3-Amino-2-methylpropanoate. (R)-3-Ureidoisobutyrate + H2O <=> (R)-3-Amino-2-methylpropanoate + CO2 + Ammonia (R04666, EC 3.5.1.6). Catalysed by beta-ureidopropionase / N-carbamoyl-L-amino-acid hydrolase: LEP3755_32340.
  5-Amino-6-(1-D-ribitylamino)uracil <=> 5-Amino-5-(4-hydroxybenzyl)-6-(D-ribitylimino)-5,6-dihydrouracil. 5-Amino-6-(1-D-ribitylamino)uracil + L-Tyrosine + S-Adenosyl-L-methionine <=> 5-Amino-5-(4-hydroxybenzyl)-6-(D-ribitylimino)-5,6-dihydrouracil + Iminoglycine + L-Methionine + 5'-Deoxyadenosine (R12161, EC 2.5.1.147). Catalysed by 5-amino-6-(D-ribitylamino)uracil---L-tyrosine 4-hydroxyphenyl transferase: LEP3755_03060.
  5-Amino-5-(4-hydroxybenzyl)-6-(D-ribitylimino)-5,6-dihydrouracil <=> 7,8-Didemethyl-8-hydroxy-5-deazariboflavin. 5-Amino-5-(4-hydroxybenzyl)-6-(D-ribitylimino)-5,6-dihydrouracil + S-Adenosyl-L-methionine <=> 7,8-Didemethyl-8-hydroxy-5-deazariboflavin + Ammonia + L-Methionine + 5'-Deoxyadenosine (R12162, EC 4.3.1.32). Catalysed by 7,8-didemethyl-8-hydroxy-5-deazariboflavin synthase: LEP3755_25490.
  L-Threonine <=> 2-Oxobutanoate. L-Threonine <=> 2-Oxobutanoate + Ammonia (R00996, EC 4.3.1.19). Catalysed by threonine dehydratase: LEP3755_56360.
  S-Adenosyl-L-homocysteine <=> S-Ribosyl-L-homocysteine. S-Adenosyl-L-homocysteine + H2O <=> S-Ribosyl-L-homocysteine + Adenine (R00194, EC 3.2.2.9). Catalysed by adenosylhomocysteine nucleosidase: LEP3755_29890.
  7,8-Dihydroneopterin 3'-triphosphate <=> 6-Pyruvoyltetrahydropterin. 7,8-Dihydroneopterin 3'-triphosphate <=> 6-Pyruvoyltetrahydropterin + Triphosphate (R04286, EC 4.2.3.12). Catalysed by 6-pyruvoyltetrahydropterin/6-carboxytetrahydropterin synthase: LEP3755_48150, LEP3755_58560.
  6-Amino-6-deoxyfutalosine <=> Futalosine. 6-Amino-6-deoxyfutalosine + H2O <=> Futalosine + Ammonia (R10695, EC 3.5.4.40). Catalysed by aminodeoxyfutalosine deaminase: LEP3755_34900.
  (2R)-O-Phospho-3-sulfolactate <=> (2R)-3-Sulfolactate. (2R)-O-Phospho-3-sulfolactate + H2O <=> (2R)-3-Sulfolactate + Orthophosphate (R05789, EC 3.1.3.71). Catalysed by 2-phosphosulfolactate phosphatase: LEP3755_25130, LEP3755_33510.
  (2R)-3-Sulfolactate <=> 3-Sulfopyruvate. (2R)-3-Sulfolactate + NAD+ <=> 3-Sulfopyruvate + NADH + H+ (R07136, EC 1.1.1.37). Catalysed by malate dehydrogenase: LEP3755_26010.
  L-Tyrosine <=> 3-(4-Hydroxyphenyl)pyruvate. L-Tyrosine + 2-Oxoglutarate <=> 3-(4-Hydroxyphenyl)pyruvate + L-Glutamate (R00734, EC 2.6.1.1, 2.6.1.9). Catalysed by aspartate aminotransferase: LEP3755_41790; histidinol-phosphate aminotransferase: LEP3755_18220, LEP3755_23550.
  3-(4-Hydroxyphenyl)pyruvate <=> Homogentisate. 3-(4-Hydroxyphenyl)pyruvate + Oxygen <=> Homogentisate + CO2 (R02521, EC 1.13.11.27). Catalysed by 4-hydroxyphenylpyruvate dioxygenase: LEP3755_08850.
  3-Oxopropanoate <=> Acetyl-CoA. 3-Oxopropanoate + CoA + NAD+ <=> Acetyl-CoA + CO2 + NADH + H+ (R00705, EC 1.2.1.18, 1.2.1.27). Catalysed by malonate-semialdehyde dehydrogenase (acetylating) / methylmalonate-semialdehyde dehydrogenase: LEP3755_42470.
  3-Oxopropanoate <=> Acetyl-CoA. 3-Oxopropanoate + CoA + NADP+ <=> Acetyl-CoA + CO2 + NADPH + H+ (R00706, EC 1.2.1.18). Catalysed by malonate-semialdehyde dehydrogenase (acetylating) / methylmalonate-semialdehyde dehydrogenase: LEP3755_42470.
  L-Serine <=> Pyruvate. L-Serine <=> Pyruvate + Ammonia (R00220, EC 4.3.1.19). Catalysed by threonine dehydratase: LEP3755_56360.
  8-Amino-7-(carboxyamino)nonanoate <=> Dethiobiotin. 8-Amino-7-(carboxyamino)nonanoate + ATP <=> Dethiobiotin + ADP + Orthophosphate (R12934, EC 6.3.3.3). Catalysed by dethiobiotin synthetase: LEP3755_58370.
  D-Glucose 1-phosphate <=> CDP-glucose. CTP + D-Glucose 1-phosphate <=> Diphosphate + CDP-glucose (R00956, EC 2.7.7.33). Catalysed by glucose-1-phosphate cytidylyltransferase: LEP3755_05690.
  L-Histidine <=> Hercynine. L-Histidine + 3 S-Adenosyl-L-methionine + H+ <=> Hercynine + 3 S-Adenosyl-L-homocysteine (R01169, EC 2.1.1.44). Catalysed by L-histidine Nalpha-methyltransferase: LEP3755_31680.
  UDP-2-acetamido-3-amino-2,3-dideoxy-alpha-D-glucuronate <=> UDP-2,3-diacetamido-2,3-dideoxy-alpha-D-glucuronate. Acetyl-CoA + UDP-2-acetamido-3-amino-2,3-dideoxy-alpha-D-glucuronate <=> CoA + UDP-2,3-diacetamido-2,3-dideoxy-alpha-D-glucuronate (R10100, EC 2.3.1.201). Catalysed by UDP-2-acetamido-3-amino-2,3-dideoxy-glucuronate N-acetyltransferase: LEP3755_47180.
  Decaprenol phosphate + UDP-N-acetyl-D-glucosamine <=> GlcNAc-pyrophosphoryldecaprenol. UDP-N-acetyl-D-glucosamine + Decaprenol phosphate <=> UMP + GlcNAc-pyrophosphoryldecaprenol (R12075, EC 2.7.8.35). Catalysed by UDP-GlcNAc:undecaprenyl-phosphate/decaprenyl-phosphate GlcNAc-1-phosphate transferase: LEP3755_41570.
  Glycolipid 4 <=> Glycolipid 5. UDP-alpha-D-galactofuranose + Glycolipid 4 <=> UDP + Glycolipid 5 (R12080, EC 2.4.1.288). Catalysed by galactofuranosylgalactofuranosylrhamnosyl-N-acetylglucosaminyl-diphospho-decaprenol beta-1,5/1,6-galactofuranosyltransferase: LEP3755_58070.
  1D-myo-Inositol 3-phosphate <=> myo-Inositol. 1D-myo-Inositol 3-phosphate + H2O <=> myo-Inositol + Orthophosphate (R01187, EC 3.1.3.25). Catalysed by myo-inositol-1(or 4)-monophosphatase: LEP3755_06870, LEP3755_60150.
  (S)-1-Pyrroline-5-carboxylate <=> L-Proline. L-Proline + NAD+ <=> (S)-1-Pyrroline-5-carboxylate + NADH + H+ (R01248, EC 1.5.1.2). Catalysed by pyrroline-5-carboxylate reductase: LEP3755_39370.
  D-glycero-alpha-D-manno-Heptose 1,7-bisphosphate <=> D-glycero-alpha-D-manno-Heptose 1-phosphate. D-glycero-alpha-D-manno-Heptose 1,7-bisphosphate + H2O <=> D-glycero-alpha-D-manno-Heptose 1-phosphate + Orthophosphate (R09771, EC 3.1.3.83). Catalysed by D-glycero-D-manno-heptose 1,7-bisphosphate phosphatase: LEP3755_15760.
  beta-Carotene <=> Echinenone. beta-Carotene + 2 Reduced acceptor + 2 Oxygen <=> Echinenone + 2 Acceptor + 3 H2O (R05345, EC 1.14.99.63). Catalysed by beta-carotene/zeaxanthin 4-ketolase: LEP3755_43260.
  Echinenone <=> Canthaxanthin. Echinenone + 2 Reduced acceptor + 2 Oxygen <=> Canthaxanthin + 2 Acceptor + 3 H2O (R07563, EC 1.14.99.63). Catalysed by beta-carotene/zeaxanthin 4-ketolase: LEP3755_43260.
  1,6-Anhydro-N-acetyl-beta-muramate <=> N-Acetylmuramic acid 6-phosphate. ATP + 1,6-Anhydro-N-acetyl-beta-muramate + H2O <=> ADP + N-Acetylmuramic acid 6-phosphate (R12755, EC 2.7.1.170). Catalysed by anhydro-N-acetylmuramic acid kinase: LEP3755_33880.
  3-Phospho-D-glycerate <=> 3-Phosphonooxypyruvate. 3-Phospho-D-glycerate + NAD+ <=> 3-Phosphonooxypyruvate + NADH + H+ (R01513, EC 1.1.1.95). Catalysed by D-3-phosphoglycerate dehydrogenase / 2-oxoglutarate reductase: LEP3755_23760.
  Succinate semialdehyde <=> Succinate. Succinate semialdehyde + NAD+ + H2O <=> Succinate + NADH + H+ (R00713, EC 1.2.1.16). Catalysed by succinate-semialdehyde dehydrogenase / glutarate-semialdehyde dehydrogenase: LEP3755_02320.
  Succinate semialdehyde <=> Succinate. Succinate semialdehyde + NADP+ + H2O <=> Succinate + NADPH + H+ (R00714, EC 1.2.1.16, 1.2.1.79). Catalysed by succinate-semialdehyde dehydrogenase / glutarate-semialdehyde dehydrogenase: LEP3755_02320.
  L-Arogenate <=> L-Tyrosine. L-Arogenate + NADP+ <=> L-Tyrosine + CO2 + NADPH + H+ (R00733, EC 1.3.1.78). Catalysed by arogenate dehydrogenase (NADP+): LEP3755_15060.
  alpha-D-Glucose 6-phosphate <=> D-Glucose 1-phosphate. D-Glucose 1-phosphate <=> alpha-D-Glucose 6-phosphate (R00959, EC 5.4.2.2). Catalysed by phosphoglucomutase: LEP3755_62020.
  Phosphatidate <=> CDP-diacylglycerol. CTP + Phosphatidate <=> Diphosphate + CDP-diacylglycerol (R01799, EC 2.7.7.41). Catalysed by phosphatidate cytidylyltransferase: LEP3755_17290.
  L-Arogenate <=> L-Phenylalanine. L-Arogenate <=> L-Phenylalanine + H2O + CO2 (R00691, EC 4.2.1.51). Catalysed by prephenate dehydratase: LEP3755_25430.
  UDP-glucose <=> UDP-6-sulfoquinovose. UDP-glucose + Sulfite <=> UDP-6-sulfoquinovose + H2O (R05775, EC 3.13.1.1). Catalysed by UDP-sulfoquinovose synthase: LEP3755_50230.
  N-Acylsphingosine <=> Glucosylceramide. UDP-glucose + N-Acylsphingosine <=> UDP + Glucosylceramide (R01497, EC 2.4.1.80). Catalysed by ceramide glucosyltransferase: LEP3755_41650, LEP3755_46880.
  gamma-L-Glutamyl-L-cysteine <=> Glutathione. ATP + gamma-L-Glutamyl-L-cysteine + Glycine <=> ADP + Orthophosphate + Glutathione (R00497, EC 6.3.2.3). Catalysed by glutathione synthase: LEP3755_51130.
  2-Methyl-6-solanyl-1,4-benzoquinol <=> Plastoquinol-9. S-Adenosyl-L-methionine + 2-Methyl-6-solanyl-1,4-benzoquinol <=> S-Adenosyl-L-homocysteine + Plastoquinol-9 (R10709, EC 2.1.1.295). Catalysed by MPBQ/MSBQ methyltransferase: LEP3755_04620.
  GDP-4-dehydro-6-deoxy-D-mannose <=> GDP-L-fucose. GDP-L-fucose + NADP+ <=> GDP-4-dehydro-6-deoxy-D-mannose + NADPH + H+ (R05692, EC 1.1.1.271). Catalysed by GDP-L-fucose synthase: LEP3755_13780.
  UDP-N-acetyl-alpha-D-glucosamine <=> UDP-N-acetyl-D-mannosamine (R00420, EC 5.1.3.14). Catalysed by UDP-N-acetylglucosamine 2-epimerase (non-hydrolysing): LEP3755_31490.
  Hexadecanoic acid <=> Palmitoyl-CoA. ATP + Hexadecanoic acid + CoA <=> AMP + Palmitoyl-CoA + Diphosphate (R01280, EC 6.2.1.3). Catalysed by long-chain-fatty-acid---CoA ligase: LEP3755_03730, LEP3755_29190.
  Ubiquinone + NADH + H+ => Ubiquinol + NAD+. Ubiquinone + NADH + H+ + 4 H+ <=> Ubiquinol + NAD+ + 4 H+ (R11945, EC 7.1.1.2). Catalysed by NAD(P)H-quinone oxidoreductase subunit 1: LEP3755_23190; NAD(P)H-quinone oxidoreductase subunit 2: LEP3755_48680; NAD(P)H-quinone oxidoreductase subunit 3: LEP3755_41370; NAD(P)H-quinone oxidoreductase subunit 4: LEP3755_12000, LEP3755_15230, LEP3755_15270, LEP3755_46360, LEP3755_55610; NAD(P)H-quinone oxidoreductase subunit 4L: LEP3755_23160; NAD(P)H-quinone oxidoreductase subunit 5: LEP3755_15240, LEP3755_15280, LEP3755_46350; NAD(P)H-quinone oxidoreductase subunit 6: LEP3755_23170; NAD(P)H-quinone oxidoreductase subunit H: LEP3755_00570, LEP3755_54400; NAD(P)H-quinone oxidoreductase subunit I: LEP3755_23180; NAD(P)H-quinone oxidoreductase subunit J: LEP3755_41390; NAD(P)H-quinone oxidoreductase subunit K: LEP3755_39720, LEP3755_41380; NAD(P)H-quinone oxidoreductase subunit L: LEP3755_40380; NAD(P)H-quinone oxidoreductase subunit M: LEP3755_57440; NAD(P)H-quinone oxidoreductase subunit N: LEP3755_02810.
  D-Ribose 5-phosphate <=> 5-Phospho-alpha-D-ribose 1-diphosphate. ATP + D-Ribose 5-phosphate <=> AMP + 5-Phospho-alpha-D-ribose 1-diphosphate (R01049, EC 2.7.6.1). Catalysed by ribose-phosphate pyrophosphokinase: LEP3755_43700.
  Plastoquinol + Oxidized plastocyanin => Plastoquinone + Reduced plastocyanin. Plastoquinol + 2 Oxidized plastocyanin + 2 H+ <=> Plastoquinone + 2 Reduced plastocyanin + 4 H+ (R03817, EC 7.1.1.6). Catalysed by cytochrome b6-f complex iron-sulfur subunit: LEP3755_01230, LEP3755_20260.
  Plastoquinone + H2O => Plastoquinol + Oxygen. 2 H2O + 2 Plastoquinone + 4 hn <=> Oxygen + 2 Plastoquinol (R09503, EC 1.10.3.9). Catalysed by photosystem II P680 reaction center D1 protein: LEP3755_13910, LEP3755_25460, LEP3755_36470; photosystem II P680 reaction center D2 protein: LEP3755_10950, LEP3755_52760.
  Reduced plastocyanin + Oxidized ferredoxin => Oxidized plastocyanin + Reduced ferredoxin. Reduced plastocyanin + Oxidized ferredoxin + hn <=> Oxidized plastocyanin + Reduced ferredoxin (R09542, EC 1.97.1.12). Catalysed by photosystem I P700 chlorophyll a apoprotein A1: LEP3755_13840; photosystem I P700 chlorophyll a apoprotein A2: LEP3755_13850, LEP3755_25080; photosystem I iron-sulfur center: LEP3755_33020.
  2-Oxoadipate <=> Glutaryl-CoA. 2-Oxoadipate + CoA + NAD+ <=> Glutaryl-CoA + CO2 + NADH + H+ (R01933, EC 1.2.1.-). Catalysed by dihydrolipoyl dehydrogenase: LEP3755_57100.
  Malonyl-[acyl-carrier protein] + Hexadecanoyl-[acp] <=> 3-Oxostearoyl-[acp]. Hexadecanoyl-[acp] + Malonyl-[acyl-carrier protein] <=> 3-Oxostearoyl-[acp] + Acyl-carrier protein + CO2 (R07762, EC 2.3.1.179). Catalysed by 3-oxoacyl-[acyl-carrier-protein] synthase II: LEP3755_08360, LEP3755_10920.
  3-Oxostearoyl-[acp] <=> (3R)-3-Hydroxyoctadecanoyl-[acyl-carrier protein]. 3-Oxostearoyl-[acp] + NADPH + H+ <=> (3R)-3-Hydroxyoctadecanoyl-[acyl-carrier protein] + NADP+ (R07763, EC 1.1.1.100). Catalysed by 3-oxoacyl-[acyl-carrier protein] reductase: LEP3755_00200, LEP3755_13810.
  (3R)-3-Hydroxyoctadecanoyl-[acyl-carrier protein] <=> (2E)-Octadecenoyl-[acp]. (3R)-3-Hydroxyoctadecanoyl-[acyl-carrier protein] <=> (2E)-Octadecenoyl-[acp] + H2O (R07764, EC 2.3.1.-, 4.2.1.-). Catalysed by 3-hydroxyacyl-[acyl-carrier-protein] dehydratase: LEP3755_29850.
  (2E)-Octadecenoyl-[acp] <=> Octadecanoyl-[acyl-carrier protein]. (2E)-Octadecenoyl-[acp] + NADH + H+ <=> Octadecanoyl-[acyl-carrier protein] + NAD+ (R07765, EC 1.3.1.9). Catalysed by enoyl-[acyl-carrier protein] reductase I: LEP3755_58220.
  Octanoic acid <=> [Lipoyl-carrier protein E2]-N6-octanoyl-L-lysine. ATP + Octanoic acid + Lipoyl-carrier protein E2 <=> [Lipoyl-carrier protein E2]-N6-octanoyl-L-lysine + AMP + Diphosphate (R12429, EC 6.3.1.20). Catalysed by lipoate---protein ligase: LEP3755_46140.
  Retinol <=> Retinal. Retinol + NAD+ <=> Retinal + NADH + H+ (R02124, EC 1.1.1.1). Catalysed by S-(hydroxymethyl)glutathione dehydrogenase / alcohol dehydrogenase: LEP3755_10000.
  Zeaxanthin <=> Adonixanthin. Zeaxanthin + 2 Reduced acceptor + 2 Oxygen <=> Adonixanthin + 2 Acceptor + 3 H2O (R07571, EC 1.14.99.64). Catalysed by beta-carotene/zeaxanthin 4-ketolase: LEP3755_43260.
  Adonixanthin <=> Astaxanthin. Adonixanthin + 2 Reduced acceptor + 2 Oxygen <=> Astaxanthin + 2 Acceptor + 3 H2O (R07573, EC 1.14.99.64). Catalysed by beta-carotene/zeaxanthin 4-ketolase: LEP3755_43260.
  beta-Carotene <=> Echinenone (R12179). Catalysed by beta-carotene ketolase (CrtO type): LEP3755_23720.
  Echinenone <=> Canthaxanthin (R12180). Catalysed by beta-carotene ketolase (CrtO type): LEP3755_23720.
  CoA <=> Acyl-carrier protein. CoA + Apo-[acyl-carrier protein] <=> Adenosine 3',5'-bisphosphate + Acyl-carrier protein (R01625, EC 2.7.8.-). Catalysed by 4'-phosphopantetheinyl transferase: LEP3755_27780.
  3-Oxopropanoate <=> beta-Alanine. L-Alanine + 3-Oxopropanoate <=> Pyruvate + beta-Alanine (R00907, EC 2.6.1.18). Catalysed by beta-alanine--pyruvate transaminase: LEP3755_60990.
  Propanoyl-CoA <=> 2-Methylacetoacetyl-CoA. Propanoyl-CoA + Acetyl-CoA <=> CoA + 2-Methylacetoacetyl-CoA (R00927, EC 2.3.1.16). Catalysed by acetyl-CoA acyltransferase: LEP3755_29170.
  2,5-Dichloro-4-oxohex-2-enedioate <=> 2,5-Dichloro-carboxymethylenebut-2-en-4-olide. 2,5-Dichloro-carboxymethylenebut-2-en-4-olide + H2O <=> 2,5-Dichloro-4-oxohex-2-enedioate (R06835, EC 3.1.1.45). Catalysed by carboxymethylenebutenolidase: LEP3755_23690, LEP3755_59270.
  L-Glutamate <=> L-Glutamine. L-Glutamine + H2O <=> L-Glutamate + Ammonia (R00256, EC 3.5.1.2, 6.3.5.5). Catalysed by glutaminase: LEP3755_06260, LEP3755_36360; carbamoyl-phosphate synthase large subunit: LEP3755_45430; carbamoyl-phosphate synthase small subunit: LEP3755_09540; phosphoribosylformylglycinamidine synthase subunit PurQ / glutaminase: LEP3755_33600.
  L-Glutamate <=> D-Glutamate (R00260, EC 5.1.1.3). Catalysed by glutamate racemase: LEP3755_01030.
  2-Oxoglutarate <=> L-Glutamate. 2 L-Glutamate + NADP+ <=> L-Glutamine + 2-Oxoglutarate + NADPH + H+ (R00114, EC 1.4.1.13). Catalysed by glutamate synthase (NADPH) small chain: LEP3755_14610.
  L-Glutamate <=> (S)-1-Pyrroline-5-carboxylate. (S)-1-Pyrroline-5-carboxylate + NAD+ + 2 H2O <=> L-Glutamate + NADH + H+ (R00707, EC 1.2.1.88). Catalysed by RHH-type transcriptional regulator, proline utilization regulon repressor / proline dehydrogenase / delta 1-pyrroline-5-carboxylate dehydrogenase: LEP3755_09400.
  (4R)-4-Hydroxy-2-oxoglutarate <=> L-erythro-4-Hydroxyglutamate. L-erythro-4-Hydroxyglutamate + 2-Oxoglutarate <=> (4R)-4-Hydroxy-2-oxoglutarate + L-Glutamate (R05052, EC 2.6.1.1). Catalysed by aspartate aminotransferase: LEP3755_41790.
  L-erythro-4-Hydroxyglutamate <=> L-1-Pyrroline-3-hydroxy-5-carboxylate. L-1-Pyrroline-3-hydroxy-5-carboxylate + NAD+ + 2 H2O <=> L-erythro-4-Hydroxyglutamate + NADH + H+ (R04444, EC 1.2.1.88). Catalysed by RHH-type transcriptional regulator, proline utilization regulon repressor / proline dehydrogenase / delta 1-pyrroline-5-carboxylate dehydrogenase: LEP3755_09400.
  L-erythro-4-Hydroxyglutamate <=> L-1-Pyrroline-3-hydroxy-5-carboxylate. L-1-Pyrroline-3-hydroxy-5-carboxylate + NADP+ + 2 H2O <=> L-erythro-4-Hydroxyglutamate + NADPH + H+ (R04445, EC 1.2.1.88). Catalysed by RHH-type transcriptional regulator, proline utilization regulon repressor / proline dehydrogenase / delta 1-pyrroline-5-carboxylate dehydrogenase: LEP3755_09400.
  L-erythro-4-Hydroxyglutamate <=> L-4-Hydroxyglutamate semialdehyde. L-erythro-4-Hydroxyglutamate + NADH + H+ <=> L-4-Hydroxyglutamate semialdehyde + NAD+ + H2O (R05051, EC 1.2.1.88). Catalysed by RHH-type transcriptional regulator, proline utilization regulon repressor / proline dehydrogenase / delta 1-pyrroline-5-carboxylate dehydrogenase: LEP3755_09400.
  Glyoxylate <=> Glycolate. Glycolate + Acceptor <=> Glyoxylate + Reduced acceptor (R00476, EC 1.1.99.14). Catalysed by glycolate dehydrogenase FAD-linked subunit: LEP3755_06470; glycolate dehydrogenase FAD-binding subunit: LEP3755_40300; glycolate dehydrogenase iron-sulfur subunit: LEP3755_40290.
  Glycine <=> L-2-Amino-3-oxobutanoic acid. Acetyl-CoA + Glycine <=> CoA + L-2-Amino-3-oxobutanoic acid (R00371, EC 2.3.1.29). Catalysed by glycine C-acetyltransferase: LEP3755_52210.
  alpha-Aminopropiononitrile <=> Alanine. alpha-Aminopropiononitrile + 2 H2O <=> Alanine + Ammonia (R03542, EC 3.5.5.1). Catalysed by nitrilase: LEP3755_02220.
  gamma-Amino-gamma-cyanobutanoate <=> Glutamate. gamma-Amino-gamma-cyanobutanoate + 2 H2O <=> Glutamate + Ammonia (R01887, EC 3.5.5.1). Catalysed by nitrilase: LEP3755_02220.
  Acetate <=> Acetyl adenylate. ATP + Acetate <=> Diphosphate + Acetyl adenylate (R00316, EC 6.2.1.1). Catalysed by acetyl-CoA synthetase: LEP3755_61150.
  Acetyl adenylate <=> Acetyl-CoA. Acetyl adenylate + CoA <=> AMP + Acetyl-CoA (R00236, EC 6.2.1.1). Catalysed by acetyl-CoA synthetase: LEP3755_61150.
  Pyruvate <=> Acetyl-CoA. Pyruvate + CoA + NAD+ <=> Acetyl-CoA + CO2 + NADH + H+ (R00209, EC 1.2.1.104). Catalysed by pyruvate dehydrogenase E1 component subunit alpha: LEP3755_06140; pyruvate dehydrogenase E1 component subunit beta: LEP3755_49680; dihydrolipoyl dehydrogenase: LEP3755_57100; pyruvate dehydrogenase E2 component (dihydrolipoyllysine-residue acetyltransferase): LEP3755_47980.
  L-Cysteate <=> 3-Sulfopyruvate. L-Cysteate + 2-Oxoglutarate <=> 3-Sulfopyruvate + L-Glutamate (R02433, EC 2.6.1.1). Catalysed by aspartate aminotransferase: LEP3755_41790.
  D-Alanine <=> D-Alanyl-D-alanine. ATP + 2 D-Alanine <=> ADP + Orthophosphate + D-Alanyl-D-alanine (R01150, EC 6.3.2.4). Catalysed by D-alanine-D-alanine ligase: LEP3755_27700.
  Pyruvate <=> Mercaptopyruvate. Mercaptopyruvate + Thioredoxin <=> Hydrogen sulfide + Pyruvate + Thioredoxin disulfide (R03105, EC 2.8.1.2). Catalysed by thiosulfate/3-mercaptopyruvate sulfurtransferase: LEP3755_52480.
  3-Sulfinylpyruvate <=> 3-Sulfino-L-alanine. 3-Sulfino-L-alanine + 2-Oxoglutarate <=> 3-Sulfinylpyruvate + L-Glutamate (R02619, EC 2.6.1.1). Catalysed by aspartate aminotransferase: LEP3755_41790.
  L-Cysteine + [Enzyme]-cysteine <=> [Enzyme]-S-sulfanylcysteine. [Enzyme]-cysteine + L-Cysteine <=> [Enzyme]-S-sulfanylcysteine + L-Alanine (R07460, EC 2.8.1.7). Catalysed by cysteine desulfurase: LEP3755_24200, LEP3755_57530.
  Mercaptopyruvate <=> L-Cysteine. L-Cysteine + 2-Oxoglutarate <=> Mercaptopyruvate + Glutamate (R00896, EC 2.6.1.1). Catalysed by aspartate aminotransferase: LEP3755_41790.
  Phosphoenolpyruvate <=> Pyruvate. Nucleoside triphosphate + Pyruvate <=> NDP + Phosphoenolpyruvate (R02320, EC 2.7.1.40). Catalysed by pyruvate kinase: LEP3755_03390.
  Oxaloacetate <=> L-Aspartate. L-Aspartate + H2O + Oxygen <=> Oxaloacetate + Ammonia + Hydrogen peroxide (R00357, EC 1.4.3.16). Catalysed by L-aspartate oxidase: LEP3755_18850.
  2-Oxoglutarate <=> Succinyl-CoA. 2-Oxoglutarate + CoA + NAD+ <=> Succinyl-CoA + CO2 + NADH + H+ (R08549, EC 1.2.1.105). Catalysed by dihydrolipoyl dehydrogenase: LEP3755_57100.
  D-Glutamate <=> D-Glutamine. D-Glutamine + H2O <=> D-Glutamate + Ammonia (R01579, EC 3.5.1.2). Catalysed by glutaminase: LEP3755_06260, LEP3755_36360; phosphoribosylformylglycinamidine synthase subunit PurQ / glutaminase: LEP3755_33600.
  trans,trans-Farnesyl diphosphate <=> Squalene. 2 trans,trans-Farnesyl diphosphate + NADPH + H+ <=> Squalene + 2 Diphosphate + NADP+ (R06223, EC 2.5.1.21). Catalysed by farnesyl-diphosphate farnesyltransferase: LEP3755_22020.
  5'-Methylthioadenosine <=> 5'-S-Methyl-5'-thioinosine. 5'-Methylthioadenosine + H2O <=> 5'-S-Methyl-5'-thioinosine + Ammonia (R09660, EC 3.5.4.31). Catalysed by 5-methylthioadenosine/S-adenosylhomocysteine deaminase: LEP3755_47420.
  (S)-3-Hydroxyisobutyrate <=> (S)-Methylmalonate semialdehyde. (S)-3-Hydroxyisobutyrate + NAD+ <=> (S)-Methylmalonate semialdehyde + NADH + H+ (R05066, EC 1.1.1.31). Catalysed by 3-hydroxyisobutyrate dehydrogenase: LEP3755_09720.
  (S)-Methylmalonate semialdehyde <=> Propanoyl-CoA. (S)-Methylmalonate semialdehyde + CoA + NAD+ <=> Propanoyl-CoA + CO2 + NADH + H+ (R00935, EC 1.2.1.27). Catalysed by malonate-semialdehyde dehydrogenase (acetylating) / methylmalonate-semialdehyde dehydrogenase: LEP3755_42470.
  (S)-Methylmalonate semialdehyde <=> L-3-Aminoisobutanoate. L-Alanine + (S)-Methylmalonate semialdehyde <=> Pyruvate + L-3-Aminoisobutanoate (R04187, EC 2.6.1.18). Catalysed by beta-alanine--pyruvate transaminase: LEP3755_60990.
  Phenylpyruvate <=> 2-Hydroxyphenylacetate. Phenylpyruvate + Oxygen <=> 2-Hydroxyphenylacetate + CO2 (R01372, EC 1.13.11.27). Catalysed by 4-hydroxyphenylpyruvate dioxygenase: LEP3755_08850.
  Phenylpyruvate <=> 2-Hydroxy-3-phenylpropenoate (R01378, EC 5.3.2.1). Catalysed by phenylpyruvate tautomerase: LEP3755_14590.
  2-Phenylacetamide <=> Phenylacetic acid. 2-Phenylacetamide + H2O <=> Phenylacetic acid + Ammonia (R02540, EC 3.5.1.4). Catalysed by amidase: LEP3755_04070, LEP3755_42340.
  3-(4-Hydroxyphenyl)pyruvate <=> 2-Hydroxy-3-(4-hydroxyphenyl)propenoate (R03342, EC 5.3.2.1). Catalysed by phenylpyruvate tautomerase: LEP3755_14590.
  Mandelonitrile <=> Prunasin. Prunasin + H2O <=> Mandelonitrile + D-Glucose (R02558, EC 3.2.1.21). Catalysed by beta-glucosidase: LEP3755_24770; beta-glucosidase: LEP3755_54850.
  Prunasin <=> Amygdalin. Prunasin + D-Glucose <=> Amygdalin + H2O (R02985, EC 3.2.1.21). Catalysed by beta-glucosidase: LEP3755_24770; beta-glucosidase: LEP3755_54850.
  Quercetin <=> Isoquercitrin. Isoquercitrin + H2O <=> Quercetin + beta-D-Glucose (R13065, EC 3.2.1.21). Catalysed by beta-glucosidase: LEP3755_24770; beta-glucosidase: LEP3755_54850.
  Itaconate <=> Itaconyl-CoA. ATP + Itaconate + CoA <=> ADP + Orthophosphate + Itaconyl-CoA (R02404, EC 6.2.1.5). Catalysed by succinyl-CoA synthetase alpha subunit: LEP3755_36970; succinyl-CoA synthetase beta subunit: LEP3755_36960.
  D-Fructose 6-phosphate <=> D-Fructose 1,6-bisphosphate. Diphosphate + D-Fructose 6-phosphate <=> Orthophosphate + D-Fructose 1,6-bisphosphate (R00764, EC 2.7.1.90). Catalysed by ATP-dependent phosphofructokinase / diphosphate-dependent phosphofructokinase: LEP3755_26100.
  D-Ribulose 5-phosphate <=> D-Ribulose. ATP + D-Ribulose <=> ADP + D-Ribulose 5-phosphate (R01526, EC 2.7.1.47). Catalysed by D-ribulokinase: LEP3755_58430.
